Glycolysis / Gluconeogenesis in Escherichia coli str. K-12 substr. MG1655
Subsystem of model_PKT_iprop (anicetdji/metabolic-modelling), a genome-scale metabolic model of Escherichia coli str. K-12 substr. MG1655. It holds 22 reactions and 33 genes.
The model file names no subsystems; reactions are grouped by the subsystem or pathway that their identifiers have in BiGG, VMH, KEGG or MetaCyc, so a group may be only a fragment of its pathway.

reaction | equation | compartment | EC | gene rule | PMID
enolase | D-Glycerate 2-phosphate <-> H2O + Phosphoenolpyruvate | cytoplasm | 4.2.1.11 | eno [b2779] | -
pyruvate kinase | ADP + H+ + Phosphoenolpyruvate -> ATP + Pyruvate | cytoplasm | 2.7.1.40 | pykA [b1854] or pykF [b1676] | -
pyruvate dehydrogenase | CoA + NAD+ + Pyruvate -> Acetyl-CoA + CO2 + NADH | cytoplasm | 1.2.1, 1.2.1.51, 1.2.4.1 | aceE [b0114] and aceF [b0115] and lpd [b0116] | -
phosphoenolpyruvate synthase | ATP + H2O + Pyruvate -> AMP + 2 H+ + Phosphoenolpyruvate + Phosphate | cytoplasm | 2.7.9.2 | ppsA [b1702] | -
Glucose-1-phosphatase | D-Glucose 1-phosphate + H2O -> D-Glucose + Phosphate | periplasm | 3.1.3.10 | agp [b1002] | -
phosphoglycerate mutase | D-Glycerate 2-phosphate <-> 3-Phospho-D-glycerate | cytoplasm | 5.4.2.1, 5.4.2.11, 5.4.2.12 | gpmM [b3612] or ytjC [b4395] or gpmA [b0755] | -
phosphoglycerate kinase | 3-Phospho-D-glycerate + ATP <-> 3-Phospho-D-glyceroyl phosphate + ADP | cytoplasm | 2.7.2.3 | pgk [b2926] | -
glyceraldehyde-3-phosphate dehydrogenase | Glyceraldehyde 3-phosphate + NAD+ + Phosphate <-> 3-Phospho-D-glyceroyl phosphate + H+ + NADH | cytoplasm | 1.2.1.12, 1.2.1.59 | gapA [b1779] | -
fructose 6-phosphate aldolase | D-Fructose 6-phosphate <-> Dihydroxyacetone + Glyceraldehyde 3-phosphate | cytoplasm | 4.1.2 | fsaA [b0825] or fsaB [b3946] | -
fructose-bisphosphate aldolase | D-Fructose 1,6-bisphosphate <-> Dihydroxyacetone phosphate + Glyceraldehyde 3-phosphate | cytoplasm | 4.1.2.13 | fbaB [b2097] or ydjI [b1773] or fbaA [b2925] | -
triose-phosphate isomerase | Dihydroxyacetone phosphate <-> Glyceraldehyde 3-phosphate | cytoplasm | 5.3.1.1 | tpiA [b3919] | -
fructose-bisphosphatase | D-Fructose 1,6-bisphosphate + H2O -> D-Fructose 6-phosphate + Phosphate | cytoplasm | 3.1.3.11 | glpX [b3925] or fbp [b4232] or yggF [b2930] | -
phosphofructokinase | ATP + D-Fructose 6-phosphate -> ADP + D-Fructose 1,6-bisphosphate + H+ | cytoplasm | 2.7.1.11 | pfkA [b3916] or pfkB [b1723] | - Closed in the default model.
glucose-6-phosphate isomerase | D-Glucose 6-phosphate <-> D-Fructose 6-phosphate | cytoplasm | 5.3.1.9 | pgi [b4025] | -
glucose-6-phosphate phosphatase | D-Glucose 6-phosphate + H2O -> D-Glucose + Phosphate | cytoplasm | 3.1.3.58, 3.1.3.9 | ybiV [b0822] | -
hexokinase (D-glucose:ATP) | ATP + D-Glucose -> ADP + D-Glucose 6-phosphate + H+ | cytoplasm | 2.7.1.1, 2.7.1.2 | glk [b2388] | -
1,4-alpha-glucan branching enzyme (glycogen -> bglycogen) | Glycogen -> branching glycogen | cytoplasm | 2.4.1.18 | glgB [b3432] | -
glycogen phosphorylase | branching glycogen + Phosphate -> D-Glucose 1-phosphate | cytoplasm | 2.4.1.1 | malP [b3417] or glgP [b3428] | -
glucose-1-phosphate adenylyltransferase | ATP + D-Glucose 1-phosphate + H+ -> ADPglucose + Diphosphate | cytoplasm | 2.7.7.27 | glgC [b3430] | -
glycogen synthase (ADPGlc) | ADPglucose -> ADP + Glycogen + H+ | cytoplasm | 2.4.1.21 | glgA [b3429] | -
glycogen phosphorylase | Glycogen + Phosphate -> D-Glucose 1-phosphate | cytoplasm | - | glgP [b3428] or malP [b3417] | -
glycogen debranching enzyme (bglycogen -> glycogen) | branching glycogen -> Glycogen | cytoplasm | 2.4.1.18 | glgX [b3431] | -

Genes: eno, fsaA, fsaB, fbaB, ydjI, fbaA, glpX, fbp, yggF, agp, ybiV, gapA, glgB, glgP, malP, glgA, glgX, glgC, glk, aceE, aceF, lpd, pfkA, pfkB, pgi, pgk, gpmM, ytjC, gpmA, ppsA, pykA, pykF, tpiA